Pathway: Citrate cycle (TCA cycle) - Escherichia coli LF82
KEGG pathway elf00020
Organism: Escherichia coli LF82 (Prokaryotes > Bacteria > Enterobacteria > Escherichia)
Genes are placed on KEGG's reference pathway by orthology. The organism may not use every step.
Class: Metabolism > Carbohydrate metabolism

The citrate cycle (TCA cycle, Krebs cycle) is an important aerobic pathway for the final steps of the oxidation of carbohydrates and fatty acids. The cycle starts with acetyl-CoA, the activated form of acetate, derived from glycolysis and pyruvate oxidation for carbohydrates and from beta oxidation of fatty acids. The two-carbon acetyl group in acetyl-CoA is transferred to the four-carbon compound of oxaloacetate to form the six-carbon compound of citrate. In a series of reactions two carbons in citrate are oxidized to CO2 and the reaction pathway supplies NADH for use in the oxidative phosphorylation and other metabolic processes. The pathway also supplies important precursor metabolites including 2-oxoglutarate. At the end of the cycle the remaining four-carbon part is transformed back to oxaloacetate. According to the genome sequence data, many organisms seem to lack genes for the full cycle, but contain genes for specific segments.

[Citrate cycle (TCA cycle, Krebs cycle) (module M00009, complete in this genome)]
1. Acetyl-CoA + Oxaloacetate <=> Citrate. Citrate + CoA <=> Acetyl-CoA + H2O + Oxaloacetate (R00351, EC 2.3.3.1). Catalysed by citrate synthase: gltA (LF82_0875).
2. Citrate <=> Isocitrate. Citrate <=> cis-Aconitate + H2O (R01325, EC 4.2.1.3). Catalysed by aconitate hydratase: acnA (LF82_0018), ybhJ (LF82_2626); aconitate hydratase 2 / 2-methylisocitrate dehydratase: acnB (LF82_0019). Then: Isocitrate <=> cis-Aconitate + H2O (R01900, EC 4.2.1.3). Catalysed by aconitate hydratase: acnA, ybhJ; aconitate hydratase 2 / 2-methylisocitrate dehydratase: acnB. Alternatively: Citrate <=> Isocitrate (R01324, EC 4.2.1.3). Catalysed by aconitate hydratase: acnA, ybhJ; aconitate hydratase 2 / 2-methylisocitrate dehydratase: acnB.
3. Isocitrate => 2-Oxoglutarate. Isocitrate + NADP+ <=> Oxalosuccinate + NADPH + H+ (R01899, EC 1.1.1.42). Catalysed by isocitrate dehydrogenase: icd (LF82_1086). Then: Oxalosuccinate <=> 2-Oxoglutarate + CO2 (R00268, EC 1.1.1.42). Catalysed by isocitrate dehydrogenase: icd. Alternatively: Isocitrate + NADP+ <=> 2-Oxoglutarate + CO2 + NADPH + H+ (R00267, EC 1.1.1.42). Catalysed by isocitrate dehydrogenase: icd.
4. 2-Oxoglutarate + Enzyme N6-(lipoyl)lysine => [Dihydrolipoyllysine-residue succinyltransferase] S-succinyldihydrolipoyllysine. 2-Oxoglutarate + Thiamin diphosphate <=> 3-Carboxy-1-hydroxypropyl-ThPP + CO2 (R00621, EC 1.2.4.2). Catalysed by 2-oxoglutarate dehydrogenase E1 component: LF82_640, sucA (LF82_2195). Then: 3-Carboxy-1-hydroxypropyl-ThPP + Enzyme N6-(lipoyl)lysine <=> [Dihydrolipoyllysine-residue succinyltransferase] S-succinyldihydrolipoyllysine + Thiamin diphosphate (R03316, EC 1.2.4.2). Catalysed by 2-oxoglutarate dehydrogenase E1 component: LF82_640, sucA. Alternatively: 2-Oxoglutarate + Enzyme N6-(lipoyl)lysine <=> [Dihydrolipoyllysine-residue succinyltransferase] S-succinyldihydrolipoyllysine + CO2 (R01700, EC 1.2.4.2). Catalysed by 2-oxoglutarate dehydrogenase E1 component: LF82_640, sucA.
5. [Dihydrolipoyllysine-residue succinyltransferase] S-succinyldihydrolipoyllysine <=> Succinyl-CoA + Enzyme N6-(dihydrolipoyl)lysine. Succinyl-CoA + Enzyme N6-(dihydrolipoyl)lysine <=> CoA + [Dihydrolipoyllysine-residue succinyltransferase] S-succinyldihydrolipoyllysine (R02570, EC 2.3.1.61). Catalysed by 2-oxoglutarate dehydrogenase E2 component (dihydrolipoamide succinyltransferase): LF82_641, sucB (LF82_2196).
6. Enzyme N6-(dihydrolipoyl)lysine <=> Enzyme N6-(lipoyl)lysine. Enzyme N6-(dihydrolipoyl)lysine + NAD+ <=> Enzyme N6-(lipoyl)lysine + NADH + H+ (R07618, EC 1.8.1.4). Catalysed by dihydrolipoyl dehydrogenase: LF82_642, lpd (LF82_1218).
7. Succinyl-CoA <=> Succinate. ATP + Succinate + CoA <=> ADP + Orthophosphate + Succinyl-CoA (R00405, EC 6.2.1.5). Catalysed by succinyl-CoA synthetase alpha subunit: LF82_644, sucD (LF82_2198); succinyl-CoA synthetase beta subunit: LF82_643, sucC (LF82_2197).
8. Succinate <=> Fumarate. Quinone + Succinate <=> Hydroquinone + Fumarate (R02164, EC 1.3.5.1). Catalysed by succinate dehydrogenase flavoprotein subunit: sdhA (LF82_2097); succinate dehydrogenase iron-sulfur subunit: sdhB (LF82_2098); succinate dehydrogenase cytochrome b subunit: sdhC (LF82_2099); succinate dehydrogenase membrane anchor subunit: sdhD (LF82_2100); succinate dehydrogenase flavoprotein subunit: frdA (LF82_0732); succinate dehydrogenase iron-sulfur subunit: frdB (LF82_0733); succinate dehydrogenase subunit C: frdC (LF82_0734); succinate dehydrogenase subunit D: frdD (LF82_0735).
9. Fumarate <=> (S)-Malate. (S)-Malate <=> Fumarate + H2O (R01082, EC 4.2.1.2). Catalysed by fumarate hydratase D: ydhZ (LF82_2868); fumarate hydratase, class I: fumA (LF82_0776), fumB (LF82_0777); fumarate hydratase, class II: fumC (LF82_0778); fumarate hydratase E: yggD (LF82_3183).
10. (S)-Malate => Oxaloacetate. (S)-Malate + NAD+ <=> Oxaloacetate + NADH + H+ (R00342, EC 1.1.1.37). Catalysed by malate dehydrogenase: mdh (LF82_1284). Alternatively: (S)-Malate + Quinone <=> Oxaloacetate + Hydroquinone (R00361, EC 1.1.5.4). Catalysed by malate dehydrogenase (quinone): mqo (LF82_1386).

[Pyruvate oxidation, pyruvate => acetyl-CoA (module M00307, complete in this genome)]
1. Pyruvate + Thiamin diphosphate => 2-(alpha-Hydroxyethyl)thiamine diphosphate. Pyruvate + Thiamin diphosphate <=> 2-(alpha-Hydroxyethyl)thiamine diphosphate + CO2 (R00014, EC 1.2.4.1). Catalysed by pyruvate dehydrogenase E1 component: aceE (LF82_0014).
2. 2-(alpha-Hydroxyethyl)thiamine diphosphate + Enzyme N6-(lipoyl)lysine <=> [Dihydrolipoyllysine-residue acetyltransferase] S-acetyldihydrolipoyllysine + Thiamin diphosphate (R03270, EC 1.2.4.1). Catalysed by pyruvate dehydrogenase E1 component: aceE.
3. [Dihydrolipoyllysine-residue acetyltransferase] S-acetyldihydrolipoyllysine <=> Acetyl-CoA + Enzyme N6-(dihydrolipoyl)lysine. Acetyl-CoA + Enzyme N6-(dihydrolipoyl)lysine <=> CoA + [Dihydrolipoyllysine-residue acetyltransferase] S-acetyldihydrolipoyllysine (R02569, EC 2.3.1.12). Catalysed by pyruvate dehydrogenase E2 component (dihydrolipoyllysine-residue acetyltransferase): aceF (LF82_0015).
  Alternative to steps 1-3: Pyruvate => Acetyl-CoA. Pyruvate + CoA + NAD+ <=> Acetyl-CoA + CO2 + NADH + H+ (R00209, EC 1.2.1.104). Catalysed by pyruvate dehydrogenase E1 component: aceE; dihydrolipoyl dehydrogenase: LF82_642, lpd; pyruvate dehydrogenase E2 component (dihydrolipoyllysine-residue acetyltransferase): aceF. Alternatively: 2 Reduced ferredoxin + Acetyl-CoA + CO2 + 2 H+ <=> 2 Oxidized ferredoxin + Pyruvate + CoA (R01196, EC 1.2.7.1). Catalysed by pyruvate-ferredoxin/flavodoxin oxidoreductase: ydbK (LF82_2789). Alternatively: Pyruvate + CoA + Oxidized flavodoxin <=> Acetyl-CoA + CO2 + Reduced flavodoxin (R10866, EC 1.2.8.1). Catalysed by pyruvate-ferredoxin/flavodoxin oxidoreductase: ydbK.
4. Enzyme N6-(dihydrolipoyl)lysine <=> Enzyme N6-(lipoyl)lysine. Reaction R07618 (LF82_642, lpd), as in step 6 of module M00009.

[Further reactions]
  Oxaloacetate => Phosphoenolpyruvate. ATP + Oxaloacetate <=> ADP + Phosphoenolpyruvate + CO2 (R00341, EC 4.1.1.49). Catalysed by phosphoenolpyruvate carboxykinase (ATP): pck (LF82_1601).

[Compounds on the reference map, across all species]
Pyruvate; Acetyl-CoA; 2-Oxoglutarate; Oxaloacetate; Succinate; Thiamin diphosphate; Phosphoenolpyruvate; Succinyl-CoA; Fumarate; (S)-Malate; Citrate; Isocitrate; cis-Aconitate; 2-(alpha-Hydroxyethyl)thiamine diphosphate; Oxalosuccinate; 3-Carboxy-1-hydroxypropyl-ThPP; Enzyme N6-(lipoyl)lysine; Enzyme N6-(dihydrolipoyl)lysine; [Dihydrolipoyllysine-residue succinyltransferase] S-succinyldihydrolipoyllysine; [Dihydrolipoyllysine-residue acetyltransferase] S-acetyldihydrolipoyllysine

[Modules complete in this genome]
  Citrate cycle, first carbon oxidation, oxaloacetate => 2-oxoglutarate (M00010)
  Citrate cycle, second carbon oxidation, 2-oxoglutarate => oxaloacetate (M00011)
  Gluconeogenesis, oxaloacetate => fructose-6P (M00003)
  Citrate cycle (TCA cycle, Krebs cycle) (M00009)
  Pyruvate oxidation, pyruvate => acetyl-CoA (M00307)
  Methylcitrate cycle (M00982)

[Related pathways]
  Glycolysis / Gluconeogenesis; Ascorbate and aldarate metabolism; Fatty acid biosynthesis; Fatty acid degradation; Oxidative phosphorylation; Arginine biosynthesis; Alanine, aspartate and glutamate metabolism; Valine, leucine and isoleucine degradation; Tyrosine metabolism; D-Amino acid metabolism; Glyoxylate and dicarboxylate metabolism
